iEH410 (abhineet-agarwal/iGEM-IITB): Nucleotide Salvage Pathway
Organism: an organism or community that the file does not name
25 reactions.
The model file names no subsystems; reactions are grouped by the subsystem or pathway that their identifiers have in BiGG, VMH, KEGG or MetaCyc, so a group may be only a fragment of its pathway.

1. cytidylate kinase (CMP) (CYTK1), EC 2.7.4.14, 2.7.4.25
   ATP(4-) + CMP ⇌ ADP + CDP  (cytoplasm)

2. nucleoside-diphosphate kinase (ATP:CDP) (NDPK3), EC 2.7.4.6
   ATP(4-) + CDP ⇌ ADP + CTP  (cytoplasm)

3. nucleoside-triphosphatase (CTP) (NTP5), EC 3.6.1.15, 3.6.1.5
   H2O + CTP → phosphate + H+ + CDP  (cytoplasm)

4. ribonucleoside-diphosphate reductase (CDP) (RNDR3), EC 1.17.4.1
   CDP + Reduced thioredoxin → H2O + dCDP + Oxidized thioredoxin  (cytoplasm)

5. cytidylate kinase (dCMP) (CYTK2), EC 2.7.4.13, 2.7.4.14, 2.7.4.25
   ATP(4-) + dCMP ⇌ ADP + dCDP  (cytoplasm)

6. nucleoside-diphosphate kinase (ATP:dCDP) (NDPK7), EC 2.7.4.6
   ATP(4-) + dCDP ⇌ ADP + dCTP  (cytoplasm)

7. guanylate kinase (GMP:ATP) (GK1), EC 2.7.4.8
   ATP(4-) + GMP ⇌ ADP + GDP  (cytoplasm)

8. nucleoside-diphosphate kinase (ATP:GDP) (NDPK1), EC 2.7.4.6
   ATP(4-) + GDP ⇌ GTP + ADP  (cytoplasm)

9. nucleoside-diphosphate kinase (ATP:UDP) (NDPK2), EC 2.7.4.6
   ATP(4-) + UDP ⇌ ADP + UTP  (cytoplasm)

10. Nucleoside triphosphate pyrophosphorylase (utp) (NTPP8), EC 3.6.1.8, 3.6.1.9
   H2O + UTP → Diphosphate + H+ + UMP  (cytoplasm)

11. UMP kinase (UMPK), EC 2.7.4.14, 2.7.4.22, 2.7.4.4
   ATP(4-) + UMP ⇌ ADP + UDP  (cytoplasm)

12. 5'-nucleotidase (IMP) (NTD11), EC 3.1.3.5, 3.1.3.99
   H2O + IMP → phosphate + Inosine  (cytoplasm)

13. 5'-nucleotidase (AMP) (NTD7), EC 3.1.3.5
   H2O + AMP → phosphate + Adenosine  (cytoplasm)

14. nucleoside-triphosphatase (GTP) (NTP3), EC 3.6.1.15, 3.6.1.5, 3.6.5.1
   H2O + GTP → phosphate + H+ + GDP  (cytoplasm)

15. ribonucleoside-diphosphate reductase (ADP) (RNDR1), EC 1.17.4.1
   ADP + Reduced thioredoxin → H2O + dADP + Oxidized thioredoxin  (cytoplasm)

16. nucleoside-diphosphate kinase (ATP:dADP) (NDPK8), EC 2.7.4.6
   ATP(4-) + dADP ⇌ ADP + dATP  (cytoplasm)

17. ribonucleoside-diphosphate reductase (GDP) (RNDR2), EC 1.17.4.1
   GDP + Reduced thioredoxin → H2O + dGDP + Oxidized thioredoxin  (cytoplasm)

18. nucleoside-diphosphate kinase (ATP:dGDP) (NDPK5), EC 2.7.4.6
   ATP(4-) + dGDP ⇌ ADP + dGTP  (cytoplasm)

19. ribonucleoside-diphosphate reductase (UDP) (RNDR4), EC 1.17.4.1
   UDP + Reduced thioredoxin → H2O + dUDP + Oxidized thioredoxin  (cytoplasm)

20. nucleoside-diphosphate kinase (ATP:dUDP) (NDPK6), EC 2.7.4.6
   ATP(4-) + dUDP ⇌ ADP + dUTP  (cytoplasm)

21. dUTP diphosphatase (DUTPDP), EC 3.6.1.-, 3.6.1.23, 3.6.1.9
   H2O + dUTP → Diphosphate + H+ + dUMP  (cytoplasm)

22. uridylate kinase (dUMP) (URIDK2r), EC 2.7.4.13, 2.7.4.4, 2.7.4.9
   ATP(4-) + dUMP ⇌ ADP + dUDP  (cytoplasm)

23. dTMP kinase (DTMPK), EC 2.7.4.12, 2.7.4.13, 2.7.4.9
   ATP(4-) + dTMP ⇌ ADP + dTDP  (cytoplasm)

24. nucleoside-diphosphate kinase (ATP:dTDP) (NDPK4), EC 2.7.4.6
   ATP(4-) + dTDP ⇌ ADP + dTTP  (cytoplasm)

25. Nucleoside triphosphate pyrophosphorylase (dttp) (NTPP7), EC 3.6.1.19, 3.6.1.9
   H2O + dTTP → Diphosphate + H+ + dTMP  (cytoplasm)